v4.1.2 (Halion1/dFBA-Y.lipo): RNA degradation
Organism: Yarrowia lipolytica
3 reactions and 2 genes.

1. enolase (y000366), EC 4.2.1.11
   2-phospho-D-glyceric acid <=> H2O + phosphoenolpyruvate  (cytoplasm)
   Genes: YALI0F16819g
   Evidence: PMID 7520111
   KEGG R00658
   Note: Reaction included due to orthology and bidirectional BLAST with S. cerevisiae gene, added by getModelFromHomology

2. phosphofructokinase (y000886), EC 2.7.1.11
   ATP + D-fructose 6-phosphate => ADP + D-fructose 1,6-bisphosphate + H+  (cytoplasm)
   Genes: YALI0D16357g and YALI0D16357g
   Evidence: PMID 3007939
   KEGG R00756
   Note: Reaction included due to bidirectional BLAST with S. cerevisiae gene, added by getModelFromHomology

3. phosphofructokinase (s7p) (y000887), EC 2.7.1.11
   ATP + sedoheptulose 7-phosphate => ADP + H+ + sedoheptulose 1,7-bisphosphate  (cytoplasm)
   Genes: YALI0D16357g and YALI0D16357g
   KEGG R01843
   Note: Reaction included due to bidirectional BLAST with S. cerevisiae gene, added by getModelFromHomology

Genes: YALI0F16819g, YALI0D16357g